# Toluene degradation - Bordetella pertussis 18323
KEGG pathway bper00623
Organism: Bordetella pertussis 18323 (Prokaryotes > Bacteria > Betaproteobacteria > Bordetella)
Derived from the reference map by orthology, which does not show that the pathway is active here.
Class: Metabolism > Xenobiotics biodegradation and metabolism

Reactions:
- Toluene => Benzyl alcohol. Benzyl alcohol + 2 Oxidized ferredoxin + H2O <=> Toluene + Oxygen + 2 Reduced ferredoxin + 2 H+ (R02550, EC 1.14.15.26, 1.14.13.-). Catalysed by toluene monooxygenase electron transfer component: BN118_3398.
- Toluene => 3-Cresol. Toluene + Oxygen + NADPH + H+ <=> 3-Cresol + NADP+ + H2O (R03562, EC 1.14.13.-). Catalysed by toluene monooxygenase electron transfer component: BN118_3398.
- Toluene => 4-Cresol. Toluene + NADH + H+ + Oxygen <=> 4-Cresol + NAD+ + H2O (R05666, EC 1.14.13.236). Catalysed by toluene monooxygenase electron transfer component: BN118_3398.
- 3-Chloro-2-methyldienelactone => 3-Chloro-2-methylmaleylacetate. 3-Chloro-2-methyldienelactone + H2O <=> 3-Chloro-2-methylmaleylacetate (R09220, EC 3.1.1.45). Catalysed by carboxymethylenebutenolidase: BN118_1221, BN118_2516.
- 2-Chloro-5-methyl-cis-dienelactone => 2-Chloro-5-methylmaleylacetate. 2-Chloro-5-methyl-cis-dienelactone + H2O <=> 2-Chloro-5-methylmaleylacetate (R09222, EC 3.1.1.45). Catalysed by carboxymethylenebutenolidase: BN118_1221, BN118_2516.
